One subsystem of LC (Chrats-Melkonian/mi_cheese), a genome-scale metabolic model of an organism or community that the file does not name: 13 reactions and 12 genes.
The model file names no subsystems; reactions are grouped by the subsystem or pathway that their identifiers have in BiGG, VMH, KEGG or MetaCyc, so a group may be only a fragment of its pathway.

1. Aspartate kinase, EC 2.7.2.4
   L-Aspartate + ATP ⇌ 4-Phospho-L-aspartate + ADP  (cytosol)
   Genes: CHCC5614_ID_27_103

2. Aspartate-semialdehyde dehydrogenase, EC 1.2.1.11
   L-Aspartate 4-semialdehyde + NADP+ + Phosphate ⇌ 4-Phospho-L-aspartate + H+ + NADPH  (cytosol)
   Genes: CHCC5614_ID_30_18

3. L-allo-threonine dehydrogenase, EC 1.1.1.381
   L-Allo-threonine + NADP+ ⇌ L-2-Amino-3-oxobutanoate + H+ + NADPH  (cytosol)
   Genes: CHCC5614_ID_41_71 or CHCC5614_ID_72_11

4. Homoserine dehydrogenase (NADPH), EC 1.1.1.3
   L-Homoserine + NADP+ ⇌ L-Aspartate 4-semialdehyde + H+ + NADPH  (cytosol)
   Genes: CHCC5614_ID_23_96

5. Dihydrodipicolinate synthase
   L-Aspartate 4-semialdehyde + Pyruvate → 2,3-Dihydrodipicolinate + H+ + 2 H2O  (cytosol)
   Genes: CHCC5614_ID_30_21

6. Dihydrodipicolinate reductase (NADPH), EC 1.3.1.26
   2,3-Dihydrodipicolinate + H+ + NADPH → NADP+ + 2,3,4,5-Tetrahydrodipicolinate  (cytosol)
   Genes: CHCC5614_ID_41_43

7. Tetrahydrodipicolinate succinylase, EC 2.3.1.117
   H2O + Succinyl-CoA + 2,3,4,5-Tetrahydrodipicolinate → CoA + N-Succinyl-2-L-amino-6-oxoheptanedioate  (cytosol)

8. Succinyldiaminopimelate transaminase, EC 2.6.1.17
   2-Oxoglutarate + N-Succinyl-LL-2,6-diaminoheptanedioate ⇌ L-Glutamate + N-Succinyl-2-L-amino-6-oxoheptanedioate  (cytosol)

9. Homoserine kinase, EC 2.7.1.39
   ATP + L-Homoserine → ADP + H+ + O-Phospho-L-homoserine  (cytosol)
   Genes: CHCC5614_ID_23_97

10. Threonine synthase, EC 4.2.3.1
   H2O + O-Phospho-L-homoserine → Phosphate + L-Threonine  (cytosol)
   Genes: CHCC5614_ID_26_10

11. Succinyl-diaminopimelate desuccinylase, EC 3.5.1.18
   H2O + N-Succinyl-LL-2,6-diaminoheptanedioate → LL-2,6-Diaminoheptanedioate + Succinate  (cytosol)
   Genes: CHCC5614_ID_43_11 or CHCC5614_ID_89_8

12. Diaminopimelate epimerase, EC 5.1.1.7
   LL-2,6-Diaminoheptanedioate ⇌ Meso-2,6-Diaminoheptanedioate  (cytosol)

13. Diaminopimelate decarboxylase, EC 4.1.1.20
   Meso-2,6-Diaminoheptanedioate + H+ → CO2 + L-Lysine  (cytosol)
   Genes: CHCC5614_ID_52_24

Genes: CHCC5614_ID_30_18, CHCC5614_ID_27_103, CHCC5614_ID_41_71, CHCC5614_ID_72_11, CHCC5614_ID_52_24, CHCC5614_ID_41_43, CHCC5614_ID_30_21, CHCC5614_ID_23_96, CHCC5614_ID_23_97, CHCC5614_ID_43_11, CHCC5614_ID_89_8, CHCC5614_ID_26_10

Subsystem: Threonine and Lysine Metabolism